A KEGG organism pathway
Organism: Spiribacter roseus (Prokaryotes > Bacteria > other Gammaproteobacteria > Spiribacter)
Derived from the reference map by orthology, which does not show that the pathway is active here.

Reaction sequence 1:
1. Acetyl-[acyl-carrier protein] + Malonyl-[acyl-carrier protein] => Acetoacetyl-[acp]. Acetyl-[acyl-carrier protein] + Malonyl-[acyl-carrier protein] <=> Acetoacetyl-[acp] + CO2 + Acyl-carrier protein (R04355, EC 2.3.1.179, 2.3.1.41). Catalysed by 3-oxoacyl-[acyl-carrier-protein] synthase I: BBH56_03815; 3-oxoacyl-[acyl-carrier-protein] synthase II: BBH56_03930.
2. Acetoacetyl-[acp] => (3R)-3-Hydroxybutanoyl-[acyl-carrier protein]. (3R)-3-Hydroxybutanoyl-[acyl-carrier protein] + NADP+ <=> Acetoacetyl-[acp] + NADPH + H+ (R04533, EC 1.1.1.100). Catalysed by 3-oxoacyl-[acyl-carrier protein] reductase: BBH56_03025, fabG (BBH56_03940).
3. (3R)-3-Hydroxybutanoyl-[acyl-carrier protein] => But-2-enoyl-[acyl-carrier protein]. (3R)-3-Hydroxybutanoyl-[acyl-carrier protein] <=> But-2-enoyl-[acyl-carrier protein] + H2O (R04428, EC 4.2.1.59). Catalysed by 3-hydroxyacyl-[acyl-carrier protein] dehydratase / trans-2-decenoyl-[acyl-carrier protein] isomerase: BBH56_03820; 3-hydroxyacyl-[acyl-carrier-protein] dehydratase: BBH56_04300.
4. But-2-enoyl-[acyl-carrier protein] => Butyryl-[acp]. Butyryl-[acp] + NAD+ <=> But-2-enoyl-[acyl-carrier protein] + NADH + H+ (R04429, EC 1.3.1.9). Catalysed by enoyl-[acyl-carrier protein] reductase I: BBH56_02080, BBH56_04815. Alternatively: Butyryl-[acp] + NADP+ <=> But-2-enoyl-[acyl-carrier protein] + NADPH + H+ (R04430, EC 1.3.1.10). Catalysed by enoyl-[acyl-carrier protein] reductase I: BBH56_02080, BBH56_04815.
5. Butyryl-[acp] + Malonyl-[acyl-carrier protein] => 3-Oxohexanoyl-[acp]. Butyryl-[acp] + Malonyl-[acyl-carrier protein] <=> 3-Oxohexanoyl-[acp] + CO2 + Acyl-carrier protein (R04952, EC 2.3.1.179, 2.3.1.41). Catalysed by 3-oxoacyl-[acyl-carrier-protein] synthase I: BBH56_03815; 3-oxoacyl-[acyl-carrier-protein] synthase II: BBH56_03930.
6. 3-Oxohexanoyl-[acp] => (3R)-3-Hydroxyhexanoyl-[acyl-carrier protein]. (3R)-3-Hydroxyhexanoyl-[acyl-carrier protein] + NADP+ <=> 3-Oxohexanoyl-[acp] + NADPH + H+ (R04953, EC 1.1.1.100). Catalysed by 3-oxoacyl-[acyl-carrier protein] reductase: BBH56_03025, fabG.
7. (3R)-3-Hydroxyhexanoyl-[acyl-carrier protein] => trans-Hex-2-enoyl-[acp]. (3R)-3-Hydroxyhexanoyl-[acyl-carrier protein] <=> trans-Hex-2-enoyl-[acp] + H2O (R04954, EC 4.2.1.59). Catalysed by 3-hydroxyacyl-[acyl-carrier protein] dehydratase / trans-2-decenoyl-[acyl-carrier protein] isomerase: BBH56_03820; 3-hydroxyacyl-[acyl-carrier-protein] dehydratase: BBH56_04300.
8. trans-Hex-2-enoyl-[acp] => Hexanoyl-[acp]. Hexanoyl-[acp] + NAD+ <=> trans-Hex-2-enoyl-[acp] + NADH + H+ (R04955, EC 1.3.1.9). Catalysed by enoyl-[acyl-carrier protein] reductase I: BBH56_02080, BBH56_04815. Alternatively: Hexanoyl-[acp] + NADP+ <=> trans-Hex-2-enoyl-[acp] + NADPH + H+ (R04956, EC 1.3.1.10). Catalysed by enoyl-[acyl-carrier protein] reductase I: BBH56_02080, BBH56_04815.
9. Hexanoyl-[acp] + Malonyl-[acyl-carrier protein] => 3-Oxooctanoyl-[acp]. Hexanoyl-[acp] + Malonyl-[acyl-carrier protein] <=> 3-Oxooctanoyl-[acp] + CO2 + Acyl-carrier protein (R04957, EC 2.3.1.179, 2.3.1.41). Catalysed by 3-oxoacyl-[acyl-carrier-protein] synthase I: BBH56_03815; 3-oxoacyl-[acyl-carrier-protein] synthase II: BBH56_03930.
10. 3-Oxooctanoyl-[acp] => (3R)-3-Hydroxyoctanoyl-[acyl-carrier protein]. (3R)-3-Hydroxyoctanoyl-[acyl-carrier protein] + NADP+ <=> 3-Oxooctanoyl-[acp] + NADPH + H+ (R04536, EC 1.1.1.100). Catalysed by 3-oxoacyl-[acyl-carrier protein] reductase: BBH56_03025, fabG.
11. (3R)-3-Hydroxyoctanoyl-[acyl-carrier protein] => trans-Oct-2-enoyl-[acp]. (3R)-3-Hydroxyoctanoyl-[acyl-carrier protein] <=> trans-Oct-2-enoyl-[acp] + H2O (R04537, EC 4.2.1.59). Catalysed by 3-hydroxyacyl-[acyl-carrier protein] dehydratase / trans-2-decenoyl-[acyl-carrier protein] isomerase: BBH56_03820; 3-hydroxyacyl-[acyl-carrier-protein] dehydratase: BBH56_04300.
12. trans-Oct-2-enoyl-[acp] => Octanoyl-[acp]. Octanoyl-[acp] + NAD+ <=> trans-Oct-2-enoyl-[acp] + NADH + H+ (R04958, EC 1.3.1.9). Catalysed by enoyl-[acyl-carrier protein] reductase I: BBH56_02080, BBH56_04815. Alternatively: Octanoyl-[acp] + NADP+ <=> trans-Oct-2-enoyl-[acp] + NADPH + H+ (R04959, EC 1.3.1.10). Catalysed by enoyl-[acyl-carrier protein] reductase I: BBH56_02080, BBH56_04815.
13. Octanoyl-[acp] + Malonyl-[acyl-carrier protein] => 3-Oxodecanoyl-[acp]. Octanoyl-[acp] + Malonyl-[acyl-carrier protein] <=> 3-Oxodecanoyl-[acp] + CO2 + Acyl-carrier protein (R04960, EC 2.3.1.179, 2.3.1.41). Catalysed by 3-oxoacyl-[acyl-carrier-protein] synthase I: BBH56_03815; 3-oxoacyl-[acyl-carrier-protein] synthase II: BBH56_03930.
14. 3-Oxodecanoyl-[acp] => (3R)-3-Hydroxydecanoyl-[acyl-carrier protein]. (3R)-3-Hydroxydecanoyl-[acyl-carrier protein] + NADP+ <=> 3-Oxodecanoyl-[acp] + NADPH (R04534, EC 1.1.1.100). Catalysed by 3-oxoacyl-[acyl-carrier protein] reductase: BBH56_03025, fabG.
15. (3R)-3-Hydroxydecanoyl-[acyl-carrier protein] => trans-Dec-2-enoyl-[acp]. (3R)-3-Hydroxydecanoyl-[acyl-carrier protein] <=> trans-Dec-2-enoyl-[acp] + H2O (R04535, EC 4.2.1.59). Catalysed by 3-hydroxyacyl-[acyl-carrier protein] dehydratase / trans-2-decenoyl-[acyl-carrier protein] isomerase: BBH56_03820; 3-hydroxyacyl-[acyl-carrier-protein] dehydratase: BBH56_04300.
16. trans-Dec-2-enoyl-[acp] => Decanoyl-[acp]. Decanoyl-[acp] + NAD+ <=> trans-Dec-2-enoyl-[acp] + NADH + H+ (R04961, EC 1.3.1.9). Catalysed by enoyl-[acyl-carrier protein] reductase I: BBH56_02080, BBH56_04815. Alternatively: Decanoyl-[acp] + NADP+ <=> trans-Dec-2-enoyl-[acp] + NADPH + H+ (R04962, EC 1.3.1.10). Catalysed by enoyl-[acyl-carrier protein] reductase I: BBH56_02080, BBH56_04815.
17. Decanoyl-[acp] + Malonyl-[acyl-carrier protein] => 3-Oxododecanoyl-[acp]. Decanoyl-[acp] + Malonyl-[acyl-carrier protein] <=> 3-Oxododecanoyl-[acp] + CO2 + Acyl-carrier protein (R04963, EC 2.3.1.179, 2.3.1.41). Catalysed by 3-oxoacyl-[acyl-carrier-protein] synthase I: BBH56_03815; 3-oxoacyl-[acyl-carrier-protein] synthase II: BBH56_03930.
18. 3-Oxododecanoyl-[acp] => (3R)-3-Hydroxydodecanoyl-[acyl-carrier protein]. (3R)-3-Hydroxydodecanoyl-[acyl-carrier protein] + NADP+ <=> 3-Oxododecanoyl-[acp] + NADPH + H+ (R04964, EC 1.1.1.100). Catalysed by 3-oxoacyl-[acyl-carrier protein] reductase: BBH56_03025, fabG.
19. (3R)-3-Hydroxydodecanoyl-[acyl-carrier protein] => trans-Dodec-2-enoyl-[acp]. (3R)-3-Hydroxydodecanoyl-[acyl-carrier protein] <=> trans-Dodec-2-enoyl-[acp] + H2O (R04965, EC 4.2.1.59). Catalysed by 3-hydroxyacyl-[acyl-carrier protein] dehydratase / trans-2-decenoyl-[acyl-carrier protein] isomerase: BBH56_03820; 3-hydroxyacyl-[acyl-carrier-protein] dehydratase: BBH56_04300.
20. trans-Dodec-2-enoyl-[acp] => Dodecanoyl-[acyl-carrier protein]. Dodecanoyl-[acyl-carrier protein] + NAD+ <=> trans-Dodec-2-enoyl-[acp] + NADH + H+ (R04724, EC 1.3.1.9). Catalysed by enoyl-[acyl-carrier protein] reductase I: BBH56_02080, BBH56_04815. Alternatively: Dodecanoyl-[acyl-carrier protein] + NADP+ <=> trans-Dodec-2-enoyl-[acp] + NADPH + H+ (R04725, EC 1.3.1.10). Catalysed by enoyl-[acyl-carrier protein] reductase I: BBH56_02080, BBH56_04815.
21. Dodecanoyl-[acyl-carrier protein] + Malonyl-[acyl-carrier protein] => 3-Oxotetradecanoyl-[acp]. Dodecanoyl-[acyl-carrier protein] + Malonyl-[acyl-carrier protein] <=> 3-Oxotetradecanoyl-[acp] + CO2 + Acyl-carrier protein (R04726, EC 2.3.1.179, 2.3.1.41). Catalysed by 3-oxoacyl-[acyl-carrier-protein] synthase I: BBH56_03815; 3-oxoacyl-[acyl-carrier-protein] synthase II: BBH56_03930.
22. 3-Oxotetradecanoyl-[acp] => (3R)-3-Hydroxytetradecanoyl-[acyl-carrier protein]. (3R)-3-Hydroxytetradecanoyl-[acyl-carrier protein] + NADP+ <=> 3-Oxotetradecanoyl-[acp] + NADPH + H+ (R04566, EC 1.1.1.100). Catalysed by 3-oxoacyl-[acyl-carrier protein] reductase: BBH56_03025, fabG.
23. (3R)-3-Hydroxytetradecanoyl-[acyl-carrier protein] => trans-Tetradec-2-enoyl-[acp]. (3R)-3-Hydroxytetradecanoyl-[acyl-carrier protein] <=> trans-Tetradec-2-enoyl-[acp] + H2O (R04568, EC 4.2.1.59). Catalysed by 3-hydroxyacyl-[acyl-carrier protein] dehydratase / trans-2-decenoyl-[acyl-carrier protein] isomerase: BBH56_03820; 3-hydroxyacyl-[acyl-carrier-protein] dehydratase: BBH56_04300.
24. trans-Tetradec-2-enoyl-[acp] => Tetradecanoyl-[acp]. Tetradecanoyl-[acp] + NAD+ <=> trans-Tetradec-2-enoyl-[acp] + NADH + H+ (R04966, EC 1.3.1.9). Catalysed by enoyl-[acyl-carrier protein] reductase I: BBH56_02080, BBH56_04815. Alternatively: Tetradecanoyl-[acp] + NADP+ <=> trans-Tetradec-2-enoyl-[acp] + NADPH + H+ (R04967, EC 1.3.1.10). Catalysed by enoyl-[acyl-carrier protein] reductase I: BBH56_02080, BBH56_04815.
25. Tetradecanoyl-[acp] + Malonyl-[acyl-carrier protein] => 3-Oxohexadecanoyl-[acp]. Tetradecanoyl-[acp] + Malonyl-[acyl-carrier protein] <=> 3-Oxohexadecanoyl-[acp] + CO2 + Acyl-carrier protein (R04968, EC 2.3.1.179, 2.3.1.41). Catalysed by 3-oxoacyl-[acyl-carrier-protein] synthase I: BBH56_03815; 3-oxoacyl-[acyl-carrier-protein] synthase II: BBH56_03930.
26. 3-Oxohexadecanoyl-[acp] => (3R)-3-Hydroxypalmitoyl-[acyl-carrier protein]. (3R)-3-Hydroxypalmitoyl-[acyl-carrier protein] + NADP+ <=> 3-Oxohexadecanoyl-[acp] + NADPH + H+ (R04543, EC 1.1.1.100). Catalysed by 3-oxoacyl-[acyl-carrier protein] reductase: BBH56_03025, fabG.
27. (3R)-3-Hydroxypalmitoyl-[acyl-carrier protein] => trans-Hexadec-2-enoyl-[acp]. (3R)-3-Hydroxypalmitoyl-[acyl-carrier protein] <=> trans-Hexadec-2-enoyl-[acp] + H2O (R04544, EC 4.2.1.59). Catalysed by 3-hydroxyacyl-[acyl-carrier protein] dehydratase / trans-2-decenoyl-[acyl-carrier protein] isomerase: BBH56_03820; 3-hydroxyacyl-[acyl-carrier-protein] dehydratase: BBH56_04300.
28. trans-Hexadec-2-enoyl-[acp] => Hexadecanoyl-[acp]. Hexadecanoyl-[acp] + NAD+ <=> trans-Hexadec-2-enoyl-[acp] + NADH + H+ (R04969, EC 1.3.1.9). Catalysed by enoyl-[acyl-carrier protein] reductase I: BBH56_02080, BBH56_04815. Alternatively: Hexadecanoyl-[acp] + NADP+ <=> trans-Hexadec-2-enoyl-[acp] + NADPH + H+ (R04970, EC 1.3.1.10). Catalysed by enoyl-[acyl-carrier protein] reductase I: BBH56_02080, BBH56_04815.

Reaction sequence 2 (genes listed for only part of it):
1. Acetyl-CoA => Malonyl-CoA. ATP + Acetyl-CoA + HCO3- <=> ADP + Orthophosphate + Malonyl-CoA (R00742, EC 6.4.1.2). Catalysed by acetyl-CoA carboxylase, biotin carboxylase subunit: BBH56_09180; acetyl-CoA carboxylase carboxyl transferase subunit alpha: BBH56_04275; acetyl-CoA carboxylase carboxyl transferase subunit beta: BBH56_06455; acetyl-CoA carboxylase biotin carboxyl carrier protein: BBH56_09185.
2. Malonyl-CoA => Malonyl-[acyl-carrier protein]. Malonyl-CoA + Acyl-carrier protein <=> CoA + Malonyl-[acyl-carrier protein] (R01626, EC 2.3.1.39). Catalysed by [acyl-carrier-protein] S-malonyltransferase: BBH56_03945.
3. From the substrate of step 1: Acetyl-CoA => Acetyl-[acyl-carrier protein]. Reaction R01624. No gene is listed for this step.
4. Acetyl-[acyl-carrier protein] + Malonyl-[acyl-carrier protein] => Acetoacetyl-[acp]. Reaction R04355 (BBH56_03815, BBH56_03930), as in step 1 of reaction sequence 1.
- Alternative to steps 3-4: Acetyl-CoA + Malonyl-[acyl-carrier protein] => Acetoacetyl-[acp]. Acetyl-CoA + Malonyl-[acyl-carrier protein] <=> Acetoacetyl-[acp] + CoA + CO2 (R10707, EC 2.3.1.180). Catalysed by 3-oxoacyl-[acyl-carrier-protein] synthase III: BBH56_03950, BBH56_08860.

Further reactions:
- 3-Oxohexanoyl-CoA <=> Butanoyl-CoA + Acetyl-CoA. Acetyl-CoA + Butanoyl-CoA <=> CoA + 3-Oxohexanoyl-CoA (R01177, EC 2.3.1.9). Catalysed by acetyl-CoA C-acetyltransferase: BBH56_01270.
- Acetoacetyl-CoA <=> Acetyl-CoA. 2 Acetyl-CoA <=> CoA + Acetoacetyl-CoA (R00238, EC 2.3.1.9). Catalysed by acetyl-CoA C-acetyltransferase: BBH56_01270.
- Hexadecanoic acid => Palmitoyl-CoA. ATP + Hexadecanoic acid + CoA <=> AMP + Palmitoyl-CoA + Diphosphate (R01280, EC 6.2.1.3). Catalysed by long-chain-fatty-acid---CoA ligase: BBH56_07345.
- Hexadecanoyl-[acp] => 3-Oxostearoyl-[acp]. Hexadecanoyl-[acp] + Malonyl-[acyl-carrier protein] <=> 3-Oxostearoyl-[acp] + Acyl-carrier protein + CO2 (R07762, EC 2.3.1.179, 2.3.1.41). Catalysed by 3-oxoacyl-[acyl-carrier-protein] synthase I: BBH56_03815; 3-oxoacyl-[acyl-carrier-protein] synthase II: BBH56_03930.
- 3-Oxostearoyl-[acp] => (3R)-3-Hydroxyoctadecanoyl-[acyl-carrier protein]. 3-Oxostearoyl-[acp] + NADPH + H+ <=> (3R)-3-Hydroxyoctadecanoyl-[acyl-carrier protein] + NADP+ (R07763, EC 1.1.1.100). Catalysed by 3-oxoacyl-[acyl-carrier protein] reductase: BBH56_03025, fabG.
- (3R)-3-Hydroxyoctadecanoyl-[acyl-carrier protein] => (2E)-Octadecenoyl-[acp]. (3R)-3-Hydroxyoctadecanoyl-[acyl-carrier protein] <=> (2E)-Octadecenoyl-[acp] + H2O (R07764, EC 2.3.1.-, 4.2.1.-). Catalysed by 3-hydroxyacyl-[acyl-carrier-protein] dehydratase: BBH56_04300.
- (2E)-Octadecenoyl-[acp] => Octadecanoyl-[acyl-carrier protein]. (2E)-Octadecenoyl-[acp] + NADH + H+ <=> Octadecanoyl-[acyl-carrier protein] + NAD+ (R07765, EC 1.3.1.9). Catalysed by enoyl-[acyl-carrier protein] reductase I: BBH56_02080, BBH56_04815.

Name of this pathway: Fatty acid metabolism - Spiribacter roseus
KEGG pathway sros01212
Class: Pathway map

Modules complete in this genome:
- beta-Oxidation, acyl-CoA synthesis (M00086)
- Fatty acid biosynthesis, initiation (M00082)
- Fatty acid biosynthesis, elongation (M00083)
